# Cardiolipin Biosynthesis CL(14:0/16:0/i-16:0/17:0) (PW201704)

Organism: Homo sapiens
Category: Metabolic

## Reactions among these elements
1. Dihydroxyacetone phosphate + NADH => Glycerol 3-phosphate + NAD; catalyst: Glycerol-3-phosphate dehydrogenase [NAD(+)], cytoplasmic (GPD1)
2. CDP-DG(14:0/16:0) + Glycerol 3-phosphate => PGP(14:0/16:0) + Cytidine monophosphate; catalyst: CDP-diacylglycerol--glycerol-3-phosphate 3-phosphatidyltransferase, mitochondrial
3. Tetradecanoyl-CoA  + Glycerol 3-phosphate => Coenzyme A + LysoPA(14:0/0:0); catalyst: Glycerol-3-phosphate acyltransferase (GPAM), glycerol-3-phosphate acyltransferase

## Proteins
Glycerol-3-phosphate dehydrogenase [NAD(+)], cytoplasmic (GPD1, P21695); 1-Acyl-sn-glycerol-3-phosphate acyltransferase epsilon (AGPAT5, Q9NUQ2); Phosphatidate cytidylyltransferase 2 (CDS2, O95674); CDP-diacylglycerol--glycerol-3-phosphate 3-phosphatidyltransferase, mitochondrial (PGS1, Q32NB8); Phosphatidylglycerophosphatase and protein-tyrosine phosphatase 1 (PTPMT1, Q8WUK0); Cardiolipin synthase (CRLS1, Q9UJA2); Glycerol-3-phosphate acyltransferase

## Genes in the diagram
GPAM

## Metabolites
CDP-DG(14:0/16:0); Coenzyme A; Cytidine monophosphate; Cytidine triphosphate; Dihydroxyacetone phosphate; Glycerol 3-phosphate; Hydrogen Ion; LysoPA(14:0/0:0); NAD; NADH; PA(14:0/16:0); PG(16:0/16:0); PGP(14:0/16:0); Phosphate; Pyrophosphate; Tetradecanoyl-CoA ; Water

## Description
Cardiolipin (CL) is an important component of the inner mitochondrial membrane where it constitutes about 20% of the total lipid composition. It is essential for the optimal function of numerous enzymes that are involved in mitochondrial energy metabolism (Wikipedia). Cardiolipin biosynthesis occurs mainly in the mitochondria, but there also exists an alternative synthesis route for CDP-diacylglycerol that takes place in the endoplasmic reticulum. This second route may supplement this pathway. All membrane-localized enzymes are coloured dark green in the image. First, dihydroxyacetone phosphate (or glycerone phosphate) from glycolysis is used by the cytosolic enzyme glycerol-3-phosphate dehydrogenase [NAD(+)] to synthesize sn-glycerol 3-phosphate. Second, the mitochondrial outer membrane enzyme glycerol-3-phosphate acyltransferase esterifies an acyl-group to the sn-1 position of sn-glycerol 3-phosphate to form 1-acyl-sn-glycerol 3-phosphate (lysophosphatidic acid or LPA). Third, the enzyme 1-acyl-sn-glycerol-3-phosphate acyltransferase converts LPA into phosphatidic acid (PA or 1,2-diacyl-sn-glycerol 3-phosphate) by esterifying an acyl-group to the sn-2 position of the glycerol backbone. PA is then transferred to the inner mitochondrial membrane to continue cardiolipin synthesis. Fourth, magnesium-dependent phosphatidate cytidylyltransferase catalyzes the conversion of PA into CDP-diacylglycerol. Fifth, CDP-diacylglycerol--glycerol-3-phosphate 3-phosphatidyltransferase synthesizes phosphatidylglycerophosphate (PGP). Sixth, phosphatidylglycerophosphatase and protein-tyrosine phosphatase dephosphorylates PGP to form phosphatidylglycerol (PG). Last, cardiolipin synthase catalyzes the synthesis of cardiolipin by transferring a phosphatidyl group from a second CDP-diacylglycerol to PG. It requires a divalent metal cation cofactor.

## References
PMID 16678169, PMID 21173190, PMID 22409430, PMID 16460752